520.1019 (emmamglass/ProbioticsAndWomensHealth): Chloroalkane and chloroalkene degradation
Organism: Bordetella pertussis
7 reactions and 16 genes.
The model file names no subsystems; reactions are grouped by the subsystem or pathway that their identifiers have in BiGG, VMH, KEGG or MetaCyc, so a group may be only a fragment of its pathway.
Identifiers like dia:Dtpsy_1592 are KEGG genes, often of other species, which seem to stand in for this genome's matching genes.

reaction | equation | compartment | EC | gene rule | PMID
rxn03669_c: cis-1,3-Dichloropropene chlorohydrolase | cis-1,3-Dichloropropene + H2O <-> cis-3-Chloro-2-propene-1-ol + H+ + Cl- | cytosol | 3.8.1.5 | dia:Dtpsy_1592 or ntd:EGO55_02385 | -
rxn03596_c: 1,2-Dichloroethane halidohydrolase | Dutch liquid + H2O <-> 2-Chloroethanol + H+ + Cl- | cytosol | 3.8.1.5 | dia:Dtpsy_1592 or ntd:EGO55_02385 | -
rxn03668_c: trans-1,3-Dichloropropene chlorohydrolase | trans-1,3-Dichloropropene + H2O <-> trans-3-Chloro-2-propene-1-ol + H+ + Cl- | cytosol | 3.8.1.5 | dia:Dtpsy_1592 or ntd:EGO55_02385 | -
rxn14089_c: cis-3-Chloro-2-propene-1-ol:NAD+ oxidoreductase | NAD + cis-3-Chloro-2-propene-1-ol <-> NADH + H+ + cis-3-Chloroallyl aldehyde | cytosol | 1.1.1.1 | bpe:BP3751 or bpe:BP2601 or bpe:BP0777 or bpt:Bpet3517 | -
rxn06890_c: rxn06890 | cis-3-Chloroallyl aldehyde + H2O -> cis-3-Chloroacrylic acid + 3 H+ | cytosol | 1.2.1.3 | bbm:BN115_1517 or bpa:BPP2166 or bbm:BN115_4622 or sld:T261_0279 or rfr:Rfer_1025 or bpar:BN117_1325 or bne:DA69_03120 | -
rxn06926_c: Reduced Ferredoxin:Acetylene Oxidoreductase (Atp-Hydrolysing) | Ethyne + H2O + ATP + H+ + Reducedferredoxin <-> Ethylene + ADP + Phosphate + Oxidizedferredoxin | cytosol | 1.18.6.1 | mvu:Metvu_0884 or rsq:Rsph17025_0774 or dku:Desku_2205 | -
rxn03598_c: Chloroacetaldehyde:NAD+ oxidoreductase | 2-Chloroethanal + H2O + NAD <-> Chloroacetic acid + NADH + 2 H+ | cytosol | 1.2.1.-, 1.2.1.3 | bbm:BN115_1517 or bpa:BPP2166 or bbm:BN115_4622 or sld:T261_0279 or rfr:Rfer_1025 or bpar:BN117_1325 or bne:DA69_03120 | -

Genes: dia:Dtpsy_1592, ntd:EGO55_02385, mvu:Metvu_0884, rsq:Rsph17025_0774, dku:Desku_2205, bbm:BN115_1517, bpa:BPP2166, bbm:BN115_4622, sld:T261_0279, rfr:Rfer_1025, bpar:BN117_1325, bne:DA69_03120, bpe:BP3751, bpe:BP2601, bpe:BP0777, bpt:Bpet3517